# Fatty acid metabolism - Bifidobacterium animalis subsp. lactis CNCM I-2494
KEGG pathway bnm01212
Organism: Bifidobacterium animalis subsp. lactis CNCM I-2494 (Prokaryotes > Bacteria > Actinomycetota > Bifidobacterium)
Derived from the reference map by orthology, which does not show that the pathway is active here.
Only part of this genome's gene assignments is listed here.
Class: Pathway map

Fatty acid biosynthesis, elongation (module M00083, complete in this genome)
1. Acetyl-[acyl-carrier protein] + Malonyl-[acyl-carrier protein] => Acetoacetyl-[acp]. Acetyl-[acyl-carrier protein] + Malonyl-[acyl-carrier protein] <=> Acetoacetyl-[acp] + CO2 + Acyl-carrier protein (R04355, EC 2.3.1.-). Catalysed by fatty acid synthase, bacteria type: BALAC2494_00812.
2. Acetoacetyl-[acp] => (3R)-3-Hydroxybutanoyl-[acyl-carrier protein]. (3R)-3-Hydroxybutanoyl-[acyl-carrier protein] + NADP+ <=> Acetoacetyl-[acp] + NADPH + H+ (R04533, EC 2.3.1.-). Catalysed by fatty acid synthase, bacteria type: BALAC2494_00812.
3. (3R)-3-Hydroxybutanoyl-[acyl-carrier protein] => But-2-enoyl-[acyl-carrier protein]. (3R)-3-Hydroxybutanoyl-[acyl-carrier protein] <=> But-2-enoyl-[acyl-carrier protein] + H2O (R04428, EC 2.3.1.-). Catalysed by fatty acid synthase, bacteria type: BALAC2494_00812.
4. But-2-enoyl-[acyl-carrier protein] => Butyryl-[acp]. Butyryl-[acp] + NAD+ <=> But-2-enoyl-[acyl-carrier protein] + NADH + H+ (R04429, EC 2.3.1.-). Catalysed by fatty acid synthase, bacteria type: BALAC2494_00812.
5. Butyryl-[acp] + Malonyl-[acyl-carrier protein] => 3-Oxohexanoyl-[acp]. Butyryl-[acp] + Malonyl-[acyl-carrier protein] <=> 3-Oxohexanoyl-[acp] + CO2 + Acyl-carrier protein (R04952, EC 2.3.1.-). Catalysed by fatty acid synthase, bacteria type: BALAC2494_00812.
6. 3-Oxohexanoyl-[acp] => (3R)-3-Hydroxyhexanoyl-[acyl-carrier protein]. (3R)-3-Hydroxyhexanoyl-[acyl-carrier protein] + NADP+ <=> 3-Oxohexanoyl-[acp] + NADPH + H+ (R04953, EC 2.3.1.-). Catalysed by fatty acid synthase, bacteria type: BALAC2494_00812.
7. (3R)-3-Hydroxyhexanoyl-[acyl-carrier protein] => trans-Hex-2-enoyl-[acp]. (3R)-3-Hydroxyhexanoyl-[acyl-carrier protein] <=> trans-Hex-2-enoyl-[acp] + H2O (R04954, EC 2.3.1.-). Catalysed by fatty acid synthase, bacteria type: BALAC2494_00812.
8. trans-Hex-2-enoyl-[acp] => Hexanoyl-[acp]. Hexanoyl-[acp] + NAD+ <=> trans-Hex-2-enoyl-[acp] + NADH + H+ (R04955, EC 2.3.1.-). Catalysed by fatty acid synthase, bacteria type: BALAC2494_00812.
9. Hexanoyl-[acp] + Malonyl-[acyl-carrier protein] => 3-Oxooctanoyl-[acp]. Hexanoyl-[acp] + Malonyl-[acyl-carrier protein] <=> 3-Oxooctanoyl-[acp] + CO2 + Acyl-carrier protein (R04957, EC 2.3.1.-). Catalysed by fatty acid synthase, bacteria type: BALAC2494_00812.
10. 3-Oxooctanoyl-[acp] => (3R)-3-Hydroxyoctanoyl-[acyl-carrier protein]. (3R)-3-Hydroxyoctanoyl-[acyl-carrier protein] + NADP+ <=> 3-Oxooctanoyl-[acp] + NADPH + H+ (R04536, EC 2.3.1.-). Catalysed by fatty acid synthase, bacteria type: BALAC2494_00812.
11. (3R)-3-Hydroxyoctanoyl-[acyl-carrier protein] => trans-Oct-2-enoyl-[acp]. (3R)-3-Hydroxyoctanoyl-[acyl-carrier protein] <=> trans-Oct-2-enoyl-[acp] + H2O (R04537, EC 2.3.1.-). Catalysed by fatty acid synthase, bacteria type: BALAC2494_00812.
12. trans-Oct-2-enoyl-[acp] => Octanoyl-[acp]. Octanoyl-[acp] + NAD+ <=> trans-Oct-2-enoyl-[acp] + NADH + H+ (R04958, EC 2.3.1.-). Catalysed by fatty acid synthase, bacteria type: BALAC2494_00812.
13. Octanoyl-[acp] + Malonyl-[acyl-carrier protein] => 3-Oxodecanoyl-[acp]. Octanoyl-[acp] + Malonyl-[acyl-carrier protein] <=> 3-Oxodecanoyl-[acp] + CO2 + Acyl-carrier protein (R04960, EC 2.3.1.-). Catalysed by fatty acid synthase, bacteria type: BALAC2494_00812.
14. 3-Oxodecanoyl-[acp] => (3R)-3-Hydroxydecanoyl-[acyl-carrier protein]. (3R)-3-Hydroxydecanoyl-[acyl-carrier protein] + NADP+ <=> 3-Oxodecanoyl-[acp] + NADPH (R04534, EC 2.3.1.-). Catalysed by fatty acid synthase, bacteria type: BALAC2494_00812.
15. (3R)-3-Hydroxydecanoyl-[acyl-carrier protein] => trans-Dec-2-enoyl-[acp]. (3R)-3-Hydroxydecanoyl-[acyl-carrier protein] <=> trans-Dec-2-enoyl-[acp] + H2O (R04535, EC 2.3.1.-). Catalysed by fatty acid synthase, bacteria type: BALAC2494_00812.
16. trans-Dec-2-enoyl-[acp] => Decanoyl-[acp]. Decanoyl-[acp] + NAD+ <=> trans-Dec-2-enoyl-[acp] + NADH + H+ (R04961, EC 2.3.1.-). Catalysed by fatty acid synthase, bacteria type: BALAC2494_00812.
17. Decanoyl-[acp] + Malonyl-[acyl-carrier protein] => 3-Oxododecanoyl-[acp]. Decanoyl-[acp] + Malonyl-[acyl-carrier protein] <=> 3-Oxododecanoyl-[acp] + CO2 + Acyl-carrier protein (R04963, EC 2.3.1.-). Catalysed by fatty acid synthase, bacteria type: BALAC2494_00812.
18. 3-Oxododecanoyl-[acp] => (3R)-3-Hydroxydodecanoyl-[acyl-carrier protein]. (3R)-3-Hydroxydodecanoyl-[acyl-carrier protein] + NADP+ <=> 3-Oxododecanoyl-[acp] + NADPH + H+ (R04964, EC 2.3.1.-). Catalysed by fatty acid synthase, bacteria type: BALAC2494_00812.
19. (3R)-3-Hydroxydodecanoyl-[acyl-carrier protein] => trans-Dodec-2-enoyl-[acp]. (3R)-3-Hydroxydodecanoyl-[acyl-carrier protein] <=> trans-Dodec-2-enoyl-[acp] + H2O (R04965, EC 2.3.1.-). Catalysed by fatty acid synthase, bacteria type: BALAC2494_00812.
20. trans-Dodec-2-enoyl-[acp] => Dodecanoyl-[acyl-carrier protein]. Dodecanoyl-[acyl-carrier protein] + NAD+ <=> trans-Dodec-2-enoyl-[acp] + NADH + H+ (R04724, EC 2.3.1.-). Catalysed by fatty acid synthase, bacteria type: BALAC2494_00812.
21. Dodecanoyl-[acyl-carrier protein] + Malonyl-[acyl-carrier protein] => 3-Oxotetradecanoyl-[acp]. Dodecanoyl-[acyl-carrier protein] + Malonyl-[acyl-carrier protein] <=> 3-Oxotetradecanoyl-[acp] + CO2 + Acyl-carrier protein (R04726, EC 2.3.1.-). Catalysed by fatty acid synthase, bacteria type: BALAC2494_00812.
22. 3-Oxotetradecanoyl-[acp] => (3R)-3-Hydroxytetradecanoyl-[acyl-carrier protein]. (3R)-3-Hydroxytetradecanoyl-[acyl-carrier protein] + NADP+ <=> 3-Oxotetradecanoyl-[acp] + NADPH + H+ (R04566, EC 2.3.1.-). Catalysed by fatty acid synthase, bacteria type: BALAC2494_00812.
23. (3R)-3-Hydroxytetradecanoyl-[acyl-carrier protein] => trans-Tetradec-2-enoyl-[acp]. (3R)-3-Hydroxytetradecanoyl-[acyl-carrier protein] <=> trans-Tetradec-2-enoyl-[acp] + H2O (R04568, EC 2.3.1.-). Catalysed by fatty acid synthase, bacteria type: BALAC2494_00812.
24. trans-Tetradec-2-enoyl-[acp] => Tetradecanoyl-[acp]. Tetradecanoyl-[acp] + NAD+ <=> trans-Tetradec-2-enoyl-[acp] + NADH + H+ (R04966, EC 2.3.1.-). Catalysed by fatty acid synthase, bacteria type: BALAC2494_00812.
25. Tetradecanoyl-[acp] + Malonyl-[acyl-carrier protein] => 3-Oxohexadecanoyl-[acp]. Tetradecanoyl-[acp] + Malonyl-[acyl-carrier protein] <=> 3-Oxohexadecanoyl-[acp] + CO2 + Acyl-carrier protein (R04968, EC 2.3.1.-). Catalysed by fatty acid synthase, bacteria type: BALAC2494_00812.
26. 3-Oxohexadecanoyl-[acp] => (3R)-3-Hydroxypalmitoyl-[acyl-carrier protein]. (3R)-3-Hydroxypalmitoyl-[acyl-carrier protein] + NADP+ <=> 3-Oxohexadecanoyl-[acp] + NADPH + H+ (R04543, EC 2.3.1.-). Catalysed by fatty acid synthase, bacteria type: BALAC2494_00812.
27. (3R)-3-Hydroxypalmitoyl-[acyl-carrier protein] => trans-Hexadec-2-enoyl-[acp]. (3R)-3-Hydroxypalmitoyl-[acyl-carrier protein] <=> trans-Hexadec-2-enoyl-[acp] + H2O (R04544, EC 2.3.1.-). Catalysed by fatty acid synthase, bacteria type: BALAC2494_00812.
28. trans-Hexadec-2-enoyl-[acp] => Hexadecanoyl-[acp]. Hexadecanoyl-[acp] + NAD+ <=> trans-Hexadec-2-enoyl-[acp] + NADH + H+ (R04969, EC 2.3.1.-). Catalysed by fatty acid synthase, bacteria type: BALAC2494_00812.

Fatty acid biosynthesis, initiation (module M00082, partly present)
1. Acetyl-CoA => Malonyl-CoA. ATP + Acetyl-CoA + HCO3- <=> ADP + Orthophosphate + Malonyl-CoA (R00742, EC 6.4.1.2). Catalysed by acetyl-CoA/propionyl-CoA/long-chain acyl-CoA carboxylase, biotin carboxylase, biotin carboxyl carrier protein: BALAC2494_00814, BALAC2494_00982.
2. Malonyl-CoA => Malonyl-[acyl-carrier protein]. Malonyl-CoA + Acyl-carrier protein <=> CoA + Malonyl-[acyl-carrier protein] (R01626, EC 2.3.1.-). Catalysed by fatty acid synthase, bacteria type: BALAC2494_00812.
3. From the substrate of step 1: Acetyl-CoA => Acetyl-[acyl-carrier protein]. Acetyl-CoA + Acyl-carrier protein <=> CoA + Acetyl-[acyl-carrier protein] (R01624, EC 2.3.1.-). Catalysed by fatty acid synthase, bacteria type: BALAC2494_00812.
4. Acetyl-[acyl-carrier protein] + Malonyl-[acyl-carrier protein] => Acetoacetyl-[acp]. Reaction R04355 (BALAC2494_00812), as in step 1 of module M00083.

Further reactions
  Hexadecanoic acid => Palmitoyl-CoA. ATP + Hexadecanoic acid + CoA <=> AMP + Palmitoyl-CoA + Diphosphate (R01280, EC 6.2.1.3). Catalysed by long-chain-fatty-acid---CoA ligase: BALAC2494_00113, BALAC2494_00360, BALAC2494_00452, BALAC2494_01331.
  Hexadecanoyl-[acp] => 3-Oxostearoyl-[acp]. Hexadecanoyl-[acp] + Malonyl-[acyl-carrier protein] <=> 3-Oxostearoyl-[acp] + Acyl-carrier protein + CO2 (R07762, EC 2.3.1.-). Catalysed by fatty acid synthase, bacteria type: BALAC2494_00812.
  3-Oxostearoyl-[acp] => (3R)-3-Hydroxyoctadecanoyl-[acyl-carrier protein]. 3-Oxostearoyl-[acp] + NADPH + H+ <=> (3R)-3-Hydroxyoctadecanoyl-[acyl-carrier protein] + NADP+ (R07763, EC 2.3.1.-). Catalysed by fatty acid synthase, bacteria type: BALAC2494_00812.
  (3R)-3-Hydroxyoctadecanoyl-[acyl-carrier protein] => (2E)-Octadecenoyl-[acp]. (3R)-3-Hydroxyoctadecanoyl-[acyl-carrier protein] <=> (2E)-Octadecenoyl-[acp] + H2O (R07764, EC 2.3.1.-). Catalysed by fatty acid synthase, bacteria type: BALAC2494_00812.
  (2E)-Octadecenoyl-[acp] => Octadecanoyl-[acyl-carrier protein]. (2E)-Octadecenoyl-[acp] + NADH + H+ <=> Octadecanoyl-[acyl-carrier protein] + NAD+ (R07765, EC 2.3.1.-). Catalysed by fatty acid synthase, bacteria type: BALAC2494_00812.
  Hexadecanoyl-[acp] => Palmitoyl-CoA. Hexadecanoyl-[acp] + CoA <=> Palmitoyl-CoA + Acyl-carrier protein (R10700, EC 2.3.1.-). Catalysed by fatty acid synthase, bacteria type: BALAC2494_00812.

Modules complete in this genome
  beta-Oxidation, acyl-CoA synthesis (M00086)
  Fatty acid biosynthesis, elongation (M00083)
